One subsystem of LF82 (PaulineGHG/aucomana), a genome-scale metabolic model of an organism or community that the file does not name: 8 reactions and 12 genes.

1. Thymidylate kinase
   ATP + dTMP => ADP + dTDP  (cytosol)
   Genes: (LF82_2273) or (LF82_3536) or (LF82_0685) or (LF82_2708)

2. Nucleoside diphosphate kinase
   dTDP + ATP => dTTP + ADP  (cytosol)
   Genes: LF82_1474

3. CTP diphosphohydrolase
   H2O + CTP => H+ + phosphate + CDP  (cytosol)
   Genes: LF82_1828

4. ribonucleoside-diphosphate reductase 2
   CDP + a reduced thioredoxin => dCDP + an oxidized thioredoxin + H2O  (cytosol)
   Genes: (LF82_1515) or (LF82_1512) or (LF82_1514) or (LF82_1511) or (LF82_2046)

5. Nucleoside diphosphate kinase
   dCDP + ATP => dCTP + ADP  (cytosol)
   Genes: LF82_1474

6. ribonucleoside-diphosphate reductase 2
   UDP + a reduced thioredoxin => dUDP + an oxidized thioredoxin + H2O  (cytosol)
   Genes: (LF82_1515) or (LF82_1512) or (LF82_1514) or (LF82_1511) or (LF82_2046)

7. Nucleoside diphosphate kinase
   dUDP + ATP => dUTP + ADP  (cytosol)
   Genes: LF82_1474

8. Deoxyuridine 5'-triphosphate nucleotidohydrolase
   dUTP + H2O => H+ + dUMP + diphosphate  (cytosol)
   Genes: LF82_0534

Genes: LF82_1515, LF82_1512, LF82_1514, LF82_1511, LF82_2046, LF82_1474, LF82_2273, LF82_3536, LF82_0685, LF82_2708, LF82_0534, LF82_1828

Subsystem: pyrimidine deoxyribonucleotides de novo biosynthesis III